One subsystem of platelet (rlecover007/CHEME7700_FinalProject), a genome-scale metabolic model of Homo sapiens: 5 reactions and 9 genes.

- 2-Oxoglutarate + beta-Alanine <=> L-Glutamate + Malonate semialdehyde in the mitochondrion. 3-Aminopropanoate:2-oxoglutarate aminotransferase (m) (EC 2.6.1.19, 2.6.1.55), encoded by (ABAT) or (ABAT).
- H2O + O2 + Spermidine => 1,3-Diaminopropane + 4-Aminobutanal + Hydrogen peroxide in the cytoplasm. Spermidine:(acceptor) oxidoreductase, no gene assigned.
- 1,3-Diaminopropane + H2O + O2 => beta-Aminopropion aldehyde + Hydrogen peroxide + Ammonium in the cytoplasm. 1,3-Diaminopropane:oxygen oxidoreductase (deaminating), encoded by (AOC3) or (AOC1) or (AOC2) or (AOC2).
- beta-Aminopropion aldehyde + H2O + NAD+ => beta-Alanine + 2 H+ + NADH in the cytoplasm. beta-Aminopropion aldehyde:NAD+ oxidoreductase, encoded by (ALDH1A2) or (ALDH7A1) or (ALDH1A1) or (ALDH3A2) or (ALDH1A2) or (ALDH9A1) or (ALDH1A2).
- 4-Aminobutanal + H2O + NAD+ => 4-Aminobutanoate + 2 H+ + NADH in the cytoplasm. Aminobutyraldehyde dehydrogenase (EC 1.2.1.-, 1.2.1.19, 1.2.1.3), encoded by ALDH9A1.

Subsystem: beta-Alanine metabolism